# Integrated stress response (ISR) signaling pathway - Streptomyces sp. CdTB01
KEGG pathway scx04156
Organism: Streptomyces sp. CdTB01 (Prokaryotes > Bacteria > Actinomycetota > Streptomyces)
Genes are placed on KEGG's reference pathway by orthology. The organism may not use every step.
Class: Cellular Processes > Cell growth and death

## Genes
- AS200_07310: molecular chaperone HtpG [K04079]
- AS200_15535: molecular chaperone HtpG [K04079]
- AS200_00705: tRNA-Met [K14230]
- AS200_17805: tRNA-Met [K14230]
- AS200_17815: tRNA-Met [K14230]
- AS200_20435: tRNA-Met [K14230]
- AS200_24490: tRNA-Met [K14230]
- AS200_30270: tRNA-Met [K14230]
- dnaK (AS200_10530): molecular chaperone DnaK [K04043]
- dnaK (AS200_22615): molecular chaperone DnaK [K04043]
- AS200_43835: molecular chaperone DnaK [K04043]
- groEL (AS200_19960): molecular chaperone GroEL [K04077; EC 5.6.1.7]
- groEL (AS200_25450): molecular chaperone GroEL [K04077; EC 5.6.1.7]
